One subsystem of AGORA 1.03 Haemophilus haemolyticus M19501, a genome-scale metabolic model of Haemophilus haemolyticus M19501: 15 reactions and 17 genes.

1. acetate kinase, EC 2.7.2.1, 2.7.2.15
   acetate + ATP ⇌ Acetyl phosphate + ADP  (cytosol)
   Genes: g.23309.CDS.778

2. phosphotransacetylase, EC 2.3.1.8
   Acetyl-CoA + phosphate ⇌ Acetyl phosphate + CoA  (cytosol)
   Genes: g.23309.CDS.197

3. 2-Oxogluterate synthase
   CO2 + NADH + Succinyl-CoA → 2-Oxoglutarate + CoA + NAD+  (cytosol)
   Genes: 1028803.3.peg.1566 or 1028803.3.peg.1567

4. S lactate acetaldehyde lyase formate forming, irreversible
   (S)-lactate → acetaldehyde + Formate  (cytosol)
   Genes: g.23309.CDS.1442

5. Malic Enzyme (NADP), EC 1.1.1.40
   (S)-malate(2-) + NADP+ → CO2 + NADPH + pyruvate  (cytosol)
   Genes: g.23309.CDS.24

6. D-Lactate Dehydrogenase, EC 1.1.1.28
   (R)-lactate + NAD+ ⇌ H+ + NADH + pyruvate  (cytosol)
   Genes: g.23309.CDS.249 or g.23309.CDS.249

7. pyruvate formate lyase, EC 2.3.1.54
   CoA + pyruvate → Acetyl-CoA + Formate  (cytosol)
   Genes: (g.23309.CDS.1701 or g.23309.CDS.727) or g.23309.CDS.1055

8. Acetyl-CoA:carbon-dioxide ligase (ADP-forming)
   Acetyl-CoA + Carboxybiotin-carboxyl-carrier protein → Holocarboxylase (biotin covalent bound to Lys residue of apoC) + Malonyl-CoA  (cytosol)
   Genes: g.23309.CDS.519 and g.23309.CDS.699

9. Methylglyoxal Synthase, EC 4.2.3.3
   Dihydroxyacetone phosphate → methylglyoxal + phosphate  (cytosol)
   Genes: g.23309.CDS.682

10. Lactoylglutathione Lyase, EC 4.4.1.5
   Reduced glutathione + methylglyoxal → (R)-S-lactoylglutathionate(1-)  (cytosol)
   Genes: g.23309.CDS.147

11. Hydroxyacylglutathione Hydrolase, EC 3.1.2.6
   H2O + (R)-S-lactoylglutathionate(1-) → Reduced glutathione + H+ + (R)-lactate  (cytosol)
   Genes: g.23309.CDS.996

12. D-Lactate dehydrogenase irreversible
   2 Ferricytochrome c + (R)-lactate → 2 Ferrocytochrome C + 2 H+ + pyruvate  (cytosol)
   Genes: g.23309.CDS.249

13. D-lactate dehydrogenase
   (R)-lactate + Ubiquinone-8 → pyruvate + Ubiquinol-8  (cytosol)
   Genes: g.23309.CDS.249

14. phosphoenolpyruvate carboxylase, reversible
   H+ + Oxaloacetate + phosphate ⇌ CO2 + H2O + Phosphoenolpyruvate  (cytosol)
   Genes: g.23309.CDS.1520

15. Pyrophosphate:acetate phosphotransferase
   acetate + Diphosphate → Acetyl phosphate + phosphate  (cytosol)
   Genes: g.23309.CDS.1788

Subsystem: Pyruvate metabolism